Transport Outer Membrane Porin in an organism or community that the file does not name
Subsystem of 118 (SBRG/bigg_models), a genome-scale metabolic model of an organism or community that the file does not name. It holds 18 reactions and 4 genes.

1. 3 Phospho D glycerate transport via diffusion extracellular to periplasm
   3-Phospho-D-glycerate [extracellular] <-> 3-Phospho-D-glycerate [periplasm]
   Genes: ECBD_3378 or ECBD_2247 or ompC

2. Citrate transport via diffusion extracellular to periplasm
   Isocitrate [extracellular] <-> Isocitrate [periplasm]
   Genes: ECBD_3378 or ECBD_2247 or ompC

3. L cystine transport via diffusion extracellular to periplasm
   L-Cystine [extracellular] <-> L-Cystine [periplasm]
   Genes: ECBD_3378 or ECBD_2247 or ompC

4. Oxaloacetate transport via diffusion extracellular to periplasm, EC 5.3.2.2
   Oxaloacetate [extracellular] <-> Oxaloacetate [periplasm]
   Genes: ECBD_2247 or ECBD_3378 or ompC

5. Tetrathionate transport via diffusion extracellular to periplasm
   Tetrathionate [extracellular] <-> Tetrathionate [periplasm]
   Genes: ECBD_3378 or ECBD_2247 or ompC

6. Salmochelin SX via diffusion extracellular to periplasm
   Salmochelin-SX [extracellular] <-> Salmochelin-SX [periplasm]
   Genes: ECBD_3378 or ECBD_2247 or ompC

7. Cisaconitat transport via diffusion extracellular to periplasm
   cis-Aconitate [extracellular] <-> cis-Aconitate [periplasm]
   Genes: ECBD_3378 or ECBD_2247 or ompC

8. Aminoimidazole riboside transport via diffusion extracellular to periplasm
   Aminoimidazole-riboside [extracellular] <-> Aminoimidazole-riboside [periplasm]
   Genes: ECBD_3378 or ECBD_2247 or ompC

9. Deoxyribose transport via diffusion extracellular to periplasm
   2-Deoxy-D-ribose [extracellular] <-> 2-Deoxy-D-ribose [periplasm]
   Genes: ECBD_3378 or ECBD_2247 or ompC

10. AEP transport via diffusion extracellular to periplasm
   2-Aminoethylphosphonate [extracellular] <-> 2-Aminoethylphosphonate [periplasm]
   Genes: ECBD_3378 or ECBD_2247 or ompC

11. D Tagatose transport via diffusion extracellular to periplasm
   D-Tagatose [extracellular] <-> D-Tagatose [periplasm]
   Genes: ECBD_3378 or ECBD_2247 or ompC

12. D Glycerate 2 phosphate transport via diffusion extracellular to periplasm
   D-Glycerate-2-phosphate [extracellular] <-> D-Glycerate-2-phosphate [periplasm]
   Genes: ECBD_3378 or ECBD_2247 or ompC

13. Formamide transport via diffusion extracellular to periplasm
   Formamide [extracellular] <-> Formamide [periplasm]
   Genes: ECBD_3378 or ECBD_2247 or ompC

14. Cellobiose transport transport via diffusion extracellular to periplasm
   cellobiose [extracellular] <-> Cellobiose [periplasm]
   Genes: ECBD_3378 or ECBD_2666 or ECBD_2247 or ompC

15. Raffinose transport transport via diffusion extracellular to periplasm
   Raffinose [extracellular] <-> Raffinose [periplasm]
   Genes: ECBD_3378 or ECBD_2666 or ECBD_2247 or ompC

16. 3 hydroxyphenylacetic acid transport via diffusion extracellular to periplasm
   3 Hydroxyphenylacetic acid [extracellular] <-> 3 Hydroxyphenylacetic acid [periplasm]
   Genes: ECBD_3378 or ECBD_2666 or ECBD_2247 or ompC

17. D Galactosamine transport transport via diffusion extracellular to periplasm
   D Galactosamine [extracellular] <-> D Galactosamine [periplasm]
   Genes: ECBD_3378 or ECBD_2666 or ECBD_2247 or ompC

18. Salicin transport transport via diffusion extracellular to periplasm
   Salicin [extracellular] <-> Salicin [periplasm]
   Genes: ECBD_3378 or ECBD_2666 or ECBD_2247 or ompC